Others in Acinetobacter baumannii AB900
Subsystem of AGORA2 Acinetobacter baumannii AB900, a genome-scale metabolic model of Acinetobacter baumannii AB900, version 2.01. It holds 4 reactions and 8 genes.

reaction | equation | compartment | EC | gene rule | PMID
MALDC: Malonate decarboxylase | Malonate + H+ -> Acetate + CO2 | cytosol | 4.1.1.89 | unknown genes and ABBFB_RS14405 and ABBFB_RS14400 and ABBFB_RS14420 and unknown gene and ABBFB_RS14410 | -
PRODTHLOX: NADPH protein-disulfide oxidoreductase | NADP+ + Protein dithiol <-> H+ + NADPH + Protein disulfide | cytosol | - | ABBFB_RS15710 | -
TCBO: Tricarballylate oxidase | Ubiquinone-8 + Tricarballylate -> cis-Aconitate + Ubiquinol-8 | cytosol | - | ABBFB_RS03415 and ABBFB_RS03420 | -
TRDOXOX: Peptide-methionine thioredoxin-disulfide S-oxidoreductase | H2O + Peptide-L-methionine + Oxidized thioredoxin <-> Peptide-L-methionine (R)-S-oxide + Reduced thioredoxin | cytosol | - | ABBFB_RS16875 | -